Riboflavin metabolism in Ehrlichia chaffeensis str. Jax
Subsystem of 1249652.3 (emmamglass/PATHGENN), a genome-scale metabolic model of Ehrlichia chaffeensis str. Jax. It holds 8 reactions and 7 genes.
The model file names no subsystems; reactions are grouped by the subsystem or pathway that their identifiers have in BiGG, VMH, KEGG or MetaCyc, so a group may be only a fragment of its pathway.
The model names genes by KEGG entries, such as ech:ECH_0045. These are probably homologs, not this organism's own genes.

1. GTP 7,8-8,9-dihydrolase (diphosphate-forming) (rxn32287_c), EC 3.5.4.25
   3 H2O + GTP → 2,5-Diamino-6-(5'-phosphoribosylamino)-4-pyrimidineone + PPi + Formate + 3 H+  (cytosol)
   Genes: ech:ECH_0045

2. 2,5-Diamino-6-hydroxy-4-(5-phosphoribosylamino)-pyrimidine 2-aminohydrolase (rxn32932_c), EC 3.5.4.26
   H2O + H+ + 2,5-Diamino-6-(5'-phosphoribosylamino)-4-pyrimidineone → 5-Amino-6--5-phosphoribosylaminouracil + NH3  (cytosol)
   Genes: echa:ECHHL_0904

3. 5-Amino-6-(5-Phosphoribitylamino)Uracil:Nadp+ 1'-Oxidoreductase (rxn33143_c), EC 1.1.1.193
   5-Amino-6--5-phosphoribitylaminouracil + NADP ⇌ NADPH + H+ + 5-Amino-6--5-phosphoribosylaminouracil  (cytosol)
   Genes: echa:ECHHL_0904

4. 3,4-Dihydroxy-2-butanone 4-phosphate synthase (rxn32814_c), EC 4.1.99.12
   D-Ribulose5-phosphate → Formate + H+ + 3-4-dihydroxy-2-butanone4-phosphate  (cytosol)
   Genes: ech:ECH_0134

5. 5-amino-6-(D-ribitylamino)uracil butanedionetransferase (rxn32021_c), EC 2.5.1.78
   4--1-D-Ribitylamino-5-aminouracil + 3-4-dihydroxy-2-butanone4-phosphate → 6-7-Dimethyl-8--1-D-ribityllumazine + 2 H2O + Phosphate + H+  (cytosol)
   Genes: ech:ECH_0783

6. 6,7-Dimethyl-8-(1-D-ribityl)lumazine:6,7-dimethyl-8-(1-D-ribityl) (rxn32591_c), EC 2.5.1.9
   H+ + 2 6-7-Dimethyl-8--1-D-ribityllumazine → Riboflavin + 4--1-D-Ribitylamino-5-aminouracil  (cytosol)
   Genes: echa:ECHHL_0202

7. ATP:riboflavin 5'-phosphotransferase (rxn32424_c), EC 2.7.1.26
   Riboflavin + ATP ⇌ FMN + ADP  (cytosol)
   Genes: sbr:SY1_23010 or ech:ECH_1061

8. ATP:FMN adenylyltransferase (rxn33129_c), EC 2.7.7.2
   ATP + FMN → FAD + PPi  (cytosol)
   Genes: sbr:SY1_23010 or ech:ECH_1061